THRBIOSYN-GS in an organism or community that the file does not name
Subsystem of Coproplasma_stercoravium_corn_gapFilled_adapted (ParkinsonLab/Chicken_microbiome), a genome-scale metabolic model of an organism or community that the file does not name. It holds 4 reactions and 3 genes.

- ATP + L-Aspartate <-> ADP + 4-Phospho-L-aspartate in the cytosol. ATP:L-aspartate 4-phosphotransferase (EC 2.7.2.4), encoded by k141_535_1227_2537.
- Phosphate + NADP + L-Aspartate4-semialdehyde <-> H+ + NADPH + 4-Phospho-L-aspartate in the cytosol. L-Aspartate-4-semialdehyde:NADP+ oxidoreductase (phosphorylating) (EC 1.2.1.11), encoded by k141_584_2362_1349.
- H2O + O-Phospho-L-homoserine <-> Phosphate + L-Threonine in the cytosol. O-phospho-L-homoserine phosphate-lyase (adding water;L-threonine-forming) (EC 4.2.3.1), encoded by k141_1275_668_2089.
- H2O + 4-(Phosphonooxy)-threonine <-> Phosphate + 4-Hydroxy-L-threonine in the cytosol. O-Phospho-4-hydroxy-L-threonine phospho-lyase (adding water) (EC 4.2.3.1), encoded by k141_1275_668_2089.